Sphingolipid metabolism in Escherichia coli KTE170
Subsystem of AGORA2 Escherichia coli KTE170, a genome-scale metabolic model of Escherichia coli KTE170, version 2.01. It holds 13 reactions and 8 genes.

- N-Acetyl-D-galactosaminyl-1,4-beta-N-acetylneuraminyl-2,3-alpha-D- galactosyl-1,4-beta-D-glucosylceramide + H2O <-> N-acetylneuraminate + GA2 in the cytosol. N-Acetyl-D-galactosaminyl-(N-acetylneuraminyl)-D-galactosyl-D-glucosylceramide Hydrolase, encoded by WP_000871518.1.
- beta-D-Galactosyl-1,4-beta-D-glucosylceramide + N-acetylneuraminate <-> alpha-N-acetylneuraminosyl-(2->3)-beta-D-galactosyl-(1->4)-beta-D-glucosylceramide(1-) + H2O in the cytosol. (N-Acetylneuraminyl)-D-galactosyl-D-glucosylceramide hydrolase, encoded by WP_000871518.1.
- beta-D-Galactosyl-1,4-beta-D-glucosylceramide + H2O <-> D-Galactose + D-glucosyl-N-acylsphingosine in the cytosol. beta-D-Galactosyl-1,4-beta-D-glucosylceramide galactohydrolase, encoded by WP_000177868.1 or A31O_RS20135.
- beta-D-Galactosyl-1,4-beta-D-glucosylceramide + H2O <-> beta D-Galactose + D-glucosyl-N-acylsphingosine in the cytosol. beta-D-Galactosyl-1,4-beta-D-glucosylceramide galactohydrolase, encoded by A31O_RS20135 or WP_000177868.1.
- ceramide 1-phosphate(2-) + H2O -> N-acylsphingosine + phosphate in the cytosol. Phosphatidate Phosphatase (EC 3.1.3.4), encoded by WP_001309561.1.
- N-acylsphingosine + Phosphatidylcholine -> diglyceride + sphingomyelin betaine in the cytosol. Sphingomyelin Synthase (Homo Sapiens), encoded by WP_000461642.1. MetaNetX MNXR104453.
- H2O + sphingomyelin betaine -> choline phosphate(1-) + N-acylsphingosine + H+ in the cytosol. Sphingomyelin Phosphodiesterase (EC 3.1.4.12), encoded by A31O_RS23150.
- Phosphodimethylethanolamine + S-Adenosyl-L-methionine <-> S-Adenosyl-L-homocysteine + choline phosphate(1-) in the cytosol. S-Adenosyl-L-Methionine:Phosphodimethylethanolamine N-Methyltransferase (EC 2.1.1.103), encoded by WP_000139073.1. KEGG R06869; MetaNetX MNXR105386.
- N-methylethanolaminium phosphate(1-) + S-Adenosyl-L-methionine <-> Phosphodimethylethanolamine + S-Adenosyl-L-homocysteine + 2 H+ in the cytosol. S-Adenosyl-L-Methionine:Methylethanolamine Phosphate N-Methyltransferase (EC 2.1.1.103), encoded by WP_000139073.1. KEGG R06868; MetaNetX MNXR105385.
- H2O + sphingosine 1-phosphate(1-) -> phosphate + sphingosine(1+) in the cytosol. Phosphatidate Phosphatase (EC 3.1.3.4), encoded by WP_001309561.1.
- N-acetylneuraminosyl-D-galactosyl-N-acetyl-D-galactosaminyl-(N-acetylneuraminosyl)-D-galactosyl-D-glucosylceramide dianion + H2O -> N-acetylneuraminate + ganglioside GM1 in the cytosol. Sialidase, Cytosol (Neu2), encoded by WP_000871518.1.
- H+ + Palmitoyl-CoA (n-C16:0CoA) + L-serine -> (2S)-1-hydroxy-3-oxooctadecan-2-aminium + CO2 + CoA in the cytosol. Serine C-Palmitoyltransferase (EC 2.3.1.50), encoded by WP_000184828.1. KEGG R01281; MetaNetX MNXR104347.
- H2O + (2S,3R)-2-azaniumyl-3-hydroxyoctadecyl phosphate -> phosphate + sphinganine(1+) in the cytosol. 3-Sn-Phosphatidate Phosphohydrolase Sphingolipid Metabolism (EC 3.1.3.4), encoded by WP_001309561.1.

Genes: WP_000871518.1, WP_000177868.1, A31O_RS20135, WP_001309561.1, A31O_RS23150, WP_000184828.1, WP_000461642.1, WP_000139073.1